Organism: Mus musculus
Category: Metabolic

## Summary
A triglyceride (TG, triacylglycerol, TAG, or triacylglyceride) is an ester derived from glycerol and three fatty acids. Triglycerides are the main constituents of body fat in humans and other animals, as well as vegetable fat. They are also present in the blood to enable the bidirectional transference of adipose fat and blood glucose from the liver, and are a major component of human skin oils (Wikipedia). De novo biosynthesis of triglycerides is also known as the phosphatidic acid pathway, and it is mainly associated with the liver and adipose tissue. All membrane-localized enzymes are coloured dark green in the image. First, dihydroxyacetone phosphate (or glycerone phosphate) from glycolysis is used by the cytosolic enzyme glycerol-3-phosphate dehydrogenase [NAD(+)] to synthesize sn-glycerol 3-phosphate. Second, the mitochondrial outer membrane enzyme glycerol-3-phosphate acyltransferase esterifies an acyl-group to the sn-1 position of sn-glycerol 3-phosphate to form 1-acyl-sn-glycerol 3-phosphate (lysophosphatidic acid or LPA). The next three steps are localized to the endoplasmic reticulum membrane. The enzyme 1-acyl-sn-glycerol-3-phosphate acyltransferase converts LPA into phosphatidic acid (1,2-diacyl-sn-glycerol 3-phosphate) by esterifying an acyl-group to the sn-2 position of the glycerol backbone. Next, magnesium-dependent phosphatidate phosphatase catalyzes the conversion of phosphatidic acid into diacylglycerol. Last, the enzyme diacylglycerol O-acyltransferase synthesizes triacylglycerol from diacylglycerol and a fatty acyl-CoA.

## Steps
1. NADH + Dihydroxyacetone phosphate + Hydrogen Ion => NAD + Glycerol 3-phosphate; catalyst: Glycerol-3-phosphate dehydrogenase [NAD(+)], cytoplasmic (Gpd1)
2. Oleoyl-CoA + Glycerol 3-phosphate => Coenzyme A + LPA(18:1(9Z)/0:0); catalyst: Glycerol-3-phosphate acyltransferase 1, mitochondrial (Gpam)
3. Transport: LPA(18:1(9Z)/0:0) [Mitochondrial Outer Membrane] => LPA(18:1(9Z)/0:0) [Endoplasmic Reticulum Membrane]
4. LPA(18:1(9Z)/0:0) + Dihomo-gamma-Linolenoyl-CoA => Coenzyme A + PA(18:1(9Z)/20:3(8Z,11Z,14Z)); catalyst: 1-acyl-sn-glycerol-3-phosphate acyltransferase beta (Agpat2)
5. Water + PA(18:1(9Z)/20:3(8Z,11Z,14Z)) => DG(18:1(9Z)/20:3(8Z,11Z,14Z)/0:0) + Phosphate; catalyst: Phosphatidate phosphatase LPIN1 (Lpin1)
6. DG(18:1(9Z)/20:3(8Z,11Z,14Z)/0:0) + Erucoyl-CoA => Coenzyme A + TG(18:1(9Z)/20:3(8Z,11Z,14Z)/22:1(13Z)); catalyst: Diacylglycerol O-acyltransferase 1 (Dgat1)

## Linked pathways
Glycolysis via Dihydroxyacetone phosphate

## Proteins
Diacylglycerol O-acyltransferase 1 (Dgat1, Q9Z2A7); Glycerol-3-phosphate acyltransferase 1, mitochondrial (Gpam, Q61586); Phosphatidate phosphatase LPIN1 (Lpin1, Q91ZP3); 1-acyl-sn-glycerol-3-phosphate acyltransferase beta (Agpat2, Q8K3K7); Glycerol-3-phosphate dehydrogenase [NAD(+)], cytoplasmic (Gpd1, P13707)

## Metabolites
Coenzyme A; DG(18:1(9Z)/20:3(8Z,11Z,14Z)/0:0); Dihomo-gamma-Linolenoyl-CoA; Dihydroxyacetone phosphate; Erucoyl-CoA; Glycerol 3-phosphate; Hydrogen Ion; LPA(18:1(9Z)/0:0); NAD; NADH; Oleoyl-CoA; PA(18:1(9Z)/20:3(8Z,11Z,14Z)); Phosphate; TG(18:1(9Z)/20:3(8Z,11Z,14Z)/22:1(13Z)); Water

Pathway: De Novo Triacylglycerol Biosynthesis TG(18:1(9Z)/20:3(8Z,11Z,14Z)/22:1(13Z)) (SMP0066540, PW067550)